Transport in Aspergillus fumigatus (part 2 of 2)
Subsystem of Model Exported from COBRA Toolbox (Chao-NNU/Pan-genome-sacle-metabolic-model-of-Aspergillus), a genome-scale metabolic model of Aspergillus fumigatus. It holds 418 reactions and 12 genes.
The model file names no subsystems; reactions are grouped by the subsystem or pathway that their identifiers have in BiGG, VMH, KEGG or MetaCyc, so a group may be only a fragment of its pathway.

212. linoleate export
   (9Z,12Z)-linoleate [cytosol] <-> (9Z,12Z)-linoleate [extracellular]

213. tetradecanoate export
   tetradecanoate [cytosol] <-> tetradecanoate [extracellular]

214. heptadecanoate export
   heptadecanoate [cytosol] <-> heptadecanoate [extracellular]

215. (10E)-heptadecenoate export
   (10E)-heptadecenoate [cytosol] <-> (10E)-heptadecenoate [extracellular]

216. cerotate export
   cerotate [cytosol] <-> cerotate [extracellular]

217. lignocerate export
   lignocerate [cytosol] <-> lignocerate [extracellular]

218. torulene export
   torulene [cytosol] <-> torulene [extracellular]

219. Lycopene export
   lycopene [cytosol] <-> lycopene [extracellular]

220. octanoate export
   octanoate [cytosol] <-> octanoate [extracellular]

221. folate export
   folate(2-) [cytosol] <-> folate(2-) [extracellular]

222. folate transport
   folate(2-) [cytosol] <-> folate(2-) [mitochondrion]

223. tetrahydropteroyl di-L-glutamate export
   tetrahydropteroyl di-L-glutamate [cytosol] <-> tetrahydropteroyl di-L-glutamate [extracellular]

224. neurosporaxanthin export
   neurosporaxanthin [cytosol] <-> neurosporaxanthin [extracellular]

225. 2.5-furandimethanol export
   2,5-furandimethanol [cytosol] <-> 2,5-furandimethanol [extracellular]

226. 3-methyl-2-butenal export
   3-methyl-2-butenal [cytosol] <-> 3-methyl-2-butenal [extracellular]

227. Chitosan export
   chitosan [cytosol] <-> chitosan [extracellular]

228. phytosphingosine(1+) export
   phytosphingosine(1+) [cytosol] <-> phytosphingosine(1+) [extracellular]

229. oxaloacetate(2-) transport
   oxaloacetate(2-) [cytosol] <-> oxaloacetate(2-) [peroxisome]

230. D-aspartate zwitterion export
   D-aspartate zwitterion [extracellular] + H+ [extracellular] <-> D-aspartate zwitterion [cytosol] + H+ [cytosol]

231. D-aspartate(1-) transport
   D-aspartate zwitterion [cytosol] <-> D-aspartate zwitterion [peroxisome]

232. sphingomyelin export
   sphingomyelin 26 [cytosol] <-> sphingomyelin 26 [extracellular]

233. sphingomyelin export
   sphingomyelin 24 [cytosol] <-> sphingomyelin 24 [extracellular]

234. ceramide C (C24) export
   ceramide D (C24) [cytosol] <-> ceramide D (C24) [extracellular]

235. salicyl alcohol export
   salicyl alcohol [extracellular] <-> salicyl alcohol [cytosol]

236. (2-hydroxyphenyl)acetate export
   (2-hydroxyphenyl)acetate [cytosol] + H+ [cytosol] <-> (2-hydroxyphenyl)acetate [extracellular] + H+ [extracellular]

237. 2-Methylbutanal export
   2-Methylbutanal [cytosol] <-> 2-methylbutanal [extracellular]

238. 2-methylbutan-1-ol export
   2-methylbutan-1-ol [cytosol] <-> 2-methylbutan-1-ol [extracellular]

239. 2-methylpropanal export
   2-methylpropanal [cytosol] <-> 2-methylpropanal [extracellular]

240. 3-Carboxy-3-hydroxy-4-methylpentanoate export_1_0_1_1_1_1_0_1_1_1_1_0_1_1_1_1_0_1_1_1_1_0_1_1_1
   3-carboxy-3-hydroxy-4-methylpentanoate [cytosol] <-> 3-carboxy-3-hydroxy-4-methylpentanoate [extracellular]

241. (S)-3-methyl-2-oxopentanoate export
   (S)-3-methyl-2-oxopentanoate [extracellular] <-> (S)-3-methyl-2-oxopentanoate [cytosol]

242. (S)-3-methyl-2-oxopentanoate transport
   (S)-3-methyl-2-oxopentanoate [cytosol] <-> (S)-3-methyl-2-oxopentanoate [mitochondrion]

243. 3-methylthiopropanal export
   3-methylthiopropanal [cytosol] <-> 3-methylthiopropanal [extracellular]

244. 4-aminobenzoate export
   4-aminobenzoate [cytosol] <-> 4-aminobenzoate [extracellular]

245. 4-Hydroxybenzoate export
   4-hydroxybenzoate [extracellular] <-> 4-hydroxybenzoate [cytosol]

246. 4-Hydroxybenzoate transport
   4-hydroxybenzoate [cytosol] <-> 4-hydroxybenzoate [mitochondrion]

247. (4-hydroxyphenyl)acetaldehyde export
   (4-hydroxyphenyl)acetaldehyde [cytosol] <-> (4-hydroxyphenyl)acetaldehyde [extracellular]

248. 5aop_e export
   5-amino-4-oxopentanoate [cytosol] <-> 5-amino-4-oxopentanoate [extracellular]

249. 8-amino-7-oxononanoic acid zwitterion export
   8-amino-7-oxononanoic acid zwitterion [extracellular] + H+ [extracellular] <-> 8-amino-7-oxononanoic acid zwitterion [cytosol] + H+ [cytosol]

250. D-arabinitol export
   D-arabinitol [extracellular] <-> D-arabinitol [cytosol]

251. Acetoacetate export
   acetoacetate [cytosol] <-> acetoacetate [extracellular]

252. Acetaldehyde export
   acetaldehyde [cytosol] <-> acetaldehyde [extracellular]

253. acetamide export
   acetamide [cytosol] <-> acetamide [extracellular]

254. Acetate export
   acetate [cytosol] <-> acetate [extracellular]

255. (R)-Acetoin export
   (R)-acetoin [cytosol] <-> (R)-acetoin [extracellular]

256. gamma-Amino-gamma-cyanobutanoate export
   gamma-Amino-gamma-cyanobutanoate [extracellular] <-> gamma-amino-gamma-cyanobutanoate [cytosol]

257. Adenine export_1_1_0_1_1_1_1_0_1_1_1_1_0_1_1_1_1_0_1_1_1_1_0_1_1
   adenine [extracellular] + H+ [extracellular] <-> adenine [cytosol] + H+ [cytosol]

258. Adenosine export
   adenosine [extracellular] + H+ [extracellular] <-> adenosine [cytosol] + H+ [cytosol]

259. D-Galactosyl-(1->3)-1D-myo-inositol export
   alpha-D-galactosyl-(1->3)-1D-myo-inositol [cytosol] <-> alpha-D-galactosyl-(1->3)-1D-myo-inositol [extracellular]

260. agmatinium(2 +) export
   agmatinium(2+) [cytosol] <-> agmatinium(2+) [extracellular]

261. 2-oxoglutarate(2-) export
   2-oxoglutarate [extracellular] + H+ [extracellular] <-> 2-oxoglutarate [cytosol] + H+ [cytosol]

262. 2-oxoglutarate(2-) transport
   2-oxoglutarate [cytosol] <-> 2-oxoglutarate [peroxisome]

263. L-alanine zwitterion export
   L-alanine zwitterion [extracellular] + H+ [extracellular] <-> L-alanine zwitterion [cytosol] + H+ [cytosol]

264. urea-1-carboxylate export
   urea-1-carboxylate [extracellular] <-> urea-1-carboxylate [cytosol]

265. allantoin export
   allantoin [cytosol] <-> allantoin [extracellular]

266. allantoate export
   allantoate [extracellular] <-> allantoate [cytosol]

267. S-adenosyl-L-methionine zwitterion export
   S-adenosyl-L-methionine zwitterion [extracellular] + H+ [extracellular] <-> S-adenosyl-L-methionine zwitterion [cytosol] + H+ [cytosol]

268. S-adenosyl-L-methionine zwitterion transport
   S-adenosyl-L-methionine zwitterion [cytosol] <-> S-adenosyl-L-methionine zwitterion [mitochondrion]

269. alpha-aminopropionitrile export
   alpha-aminopropionitrile [extracellular] <-> alpha-aminopropionitrile [cytosol]

270. arbutin export
   arbutin [extracellular] <-> arbutin [cytosol]

271. L-argininium(1+) export_1_1_1_1_0_1_1_1_1_0_1_1_1_1_0_1_1_1_1_0_1_1_1_1_0
   L-argininium [extracellular] + H+ [extracellular] <-> L-argininium [cytosol] + H+ [cytosol]

272. L-asparagine zwitterion export
   L-asparagine zwitterion [extracellular] + H+ [extracellular] <-> L-asparagine zwitterion [cytosol] + H+ [cytosol]

273. L-aspartate(1-) export
   L-aspartate [extracellular] + 2 H+ [extracellular] <-> L-aspartate [cytosol] + 2 H+ [cytosol]

274. L-glutamate(1-) transport
   L-aspartate [mitochondrion] + L-glutamate [cytosol] <-> L-aspartate [cytosol] + L-glutamate [mitochondrion]

275. L-glutamate(1-) transport
   L-glutamate [cytosol] <-> L-glutamate [mitochondrion]

276. beta-alanine zwitterion export
   beta-alanine zwitterion [extracellular] + H+ [extracellular] <-> beta-alanine zwitterion [cytosol] + H+ [cytosol]

277. betaine aldehyde export
   betaine aldehyde [extracellular] <-> betaine aldehyde [cytosol]

278. Galactosylglycerol export
   3-beta-D-galactosyl-sn-glycerol [cytosol] <-> 3-beta-D-galactosyl-sn-glycerol [extracellular]

279. biotin export
   biotinate [extracellular] + H+ [extracellular] <-> biotinate [cytosol] + H+ [cytosol]

280. biotin transport
   biotinate [cytosol] <-> biotinate [mitochondrion]

281. butyrate export
   butyrate [cytosol] + H+ [cytosol] <-> butyrate [extracellular] + H+ [extracellular]

282. benzoate(1-) export
   benzoate(1-) [extracellular] <-> benzoate(1-) [cytosol]

283. catechol export
   Catechol [extracellular] <-> Catechol [cytosol]

284. chitin export
   Chitin monomer [extracellular] <-> Chitin monomer [cytosol]

285. choline export
   choline [extracellular] <-> choline [cytosol]

286. L-citrulline zwitterion export
   L-citrulline zwitterion [cytosol] <-> L-citrulline zwitterion [extracellular]

287. cytosine export
   cytosine [extracellular] + H+ [extracellular] <-> cytosine [cytosol] + H+ [cytosol]

288. L-cysteine zwitterion export
   L-cysteine zwitterion [extracellular] + H+ [extracellular] <-> L-cysteine zwitterion [cytosol] + H+ [cytosol]

289. L-cystathionine dizwitterion export
   L-cystathionine dizwitterion [extracellular] <-> L-cystathionine dizwitterion [cytosol]

290. Cytidine export
   cytidine [extracellular] + H+ [extracellular] <-> cytidine [cytosol] + H+ [cytosol]

291. 2'-deoxyadenosine export
   2'-deoxyadenosine [extracellular] + H+ [extracellular] <-> 2'-deoxyadenosine [cytosol] + H+ [cytosol]

292. D-alanine zwitterion export
   D-alanine zwitterion [extracellular] + H+ [extracellular] <-> D-alanine zwitterion [cytosol] + H+ [cytosol]

293. D-alanine zwitterion transport
   D-alanine zwitterion [cytosol] <-> D-alanine zwitterion [peroxisome]

294. 7.8-diaminononanoate cation export
   7,8-diaminononanoate cation [extracellular] + H+ [extracellular] <-> 7,8-diaminononanoate cation [cytosol] + H+ [cytosol]

295. 2'-deoxyguanosine export
   2'-deoxyguanosine [extracellular] + H+ [extracellular] <-> 2'-deoxyguanosine [cytosol] + H+ [cytosol]

296. Dihydroxyacetone export
   dihydroxyacetone [cytosol] <-> dihydroxyacetone [extracellular]

297. 2'-deoxyinosine export_1_1_1_1_0_1_1_1_1_0_1_1_1_1_0_1_1_1_1_0_1_1_1_1_0
   2'-deoxyinosine [extracellular] + H+ [extracellular] <-> 2'-deoxyinosine [cytosol] + H+ [cytosol]

298. (R)-lactate export
   H+ [extracellular] + (R)-lactate [extracellular] <-> H+ [cytosol] + (R)-lactate [cytosol]

299. (R)-lactate transport
   (R)-lactate [cytosol] <-> (R)-lactate [peroxisome]

300. N-dimethylethanolamine export
   N,N-dimethylethanolamine [extracellular] <-> N,N-dimethylethanolamine [cytosol]

301. dTMP(2-) export
   dTMP(2-) [cytosol] <-> dTMP(2-) [extracellular]

302. dTTP(4-) export
   dTTP(4-) [extracellular] <-> dTTP(4-) [cytosol]

303. 2'-deoxyuridine export
   2'-deoxyuridine [extracellular] + H+ [extracellular] <-> 2'-deoxyuridine [cytosol] + H+ [cytosol]

304. Epimelibiose export
   epimelibiose [cytosol] <-> epimelibiose [extracellular]

305. formamide export
   formamide [cytosol] <-> formamide [extracellular]

306. D-galactopyranose export
   D-galactopyranose [extracellular] <-> D-galactopyranose [cytosol]

307. D-glucosamine(1+) export
   D-glucosamine(1+) [extracellular] <-> D-glucosamine(1+) [cytosol]

308. L-glutamine zwitterion export
   L-glutamine zwitterion [extracellular] + H+ [extracellular] <-> L-glutamine zwitterion [cytosol] + H+ [cytosol]

309. L-glutamate(1-) export
   L-glutamate [extracellular] + 2 H+ [extracellular] <-> L-glutamate [cytosol] + 2 H+ [cytosol]

310. Glyoxylate export
   glyoxylate [cytosol] + H+ [cytosol] <-> glyoxylate [extracellular] + H+ [extracellular]

311. glycolate(1-) export
   glycolate(1-) [extracellular] + H+ [extracellular] <-> glycolate(1-) [cytosol] + H+ [cytosol]

312. glycogen export
   Glycogen C6H10O5 [extracellular] <-> Glycogen C6H10O5 [cytosol]

313. D-glycerate export
   D-glycerate [cytosol] <-> D-glycerate [extracellular]

314. Glycerol export
   glycerol [cytosol] <-> glycerol [extracellular]

315. glycine zwitterion export
   glycine zwitterion [extracellular] + H+ [extracellular] <-> glycine zwitterion [cytosol] + H+ [cytosol]

316. glycine zwitterion transport
   glycine zwitterion [cytosol] <-> glycine zwitterion [mitochondrion]

317. Guanosine export
   guanosine [extracellular] + H+ [extracellular] <-> guanosine [cytosol] + H+ [cytosol]

318. Oxidized glutathione export
   oxidized glutathione [extracellular] <-> oxidized glutathione [cytosol]

319. Guanine export
   guanine [extracellular] + H+ [extracellular] <-> guanine [cytosol] + H+ [cytosol]

320. Homogentisate export
   homogentisate [cytosol] <-> homogentisate [extracellular]

321. 5-hydroxymethylfurfural export
   5-hydroxymethylfurfural [extracellular] <-> 5-hydroxymethylfurfural [cytosol]

322. D-Ribulose export
   D-ribulose [extracellular] <-> D-ribulose [cytosol]

323. Hydroquinone export
   H+ [extracellular] + hydroquinone [extracellular] <-> H+ [cytosol] + hydroquinone [cytosol]

324. Hypoxanthine export_1_1_1_1_0_1_1_1_1_0_1_1_1_1_0_1_1_1_1_0_1_1_1_1_0
   H+ [extracellular] + hypoxanthine [extracellular] <-> H+ [cytosol] + hypoxanthine [cytosol]

325. Indole-3-acetamide export
   indole-3-acetamide [extracellular] <-> Indole-3-acetamide [cytosol]

326. isobutanol export
   isobutanol [cytosol] <-> isobutanol [extracellular]

327. isobutyrate export
   H+ [cytosol] + isobutyrate [cytosol] <-> H+ [extracellular] + isobutyrate [extracellular]

328. indol-3-ylacetaldehyde export
   indol-3-ylacetaldehyde [cytosol] <-> indol-3-ylacetaldehyde [extracellular]

329. L-iditol export
   L-iditol [extracellular] <-> L-iditol [cytosol]

330. Indole-3-acetate export
   H+ [cytosol] + indole-3-acetate [cytosol] <-> H+ [extracellular] + indole-3-acetate [extracellular]

331. myo-Inositol export
   myo-inositol [extracellular] <-> myo-Inositol [cytosol]

332. alpha-lactose export
   H+ [extracellular] + alpha-lactose [extracellular] <-> H+ [cytosol] + alpha-lactose [cytosol]

333. L-leucine zwitterion export
   H+ [extracellular] + L-leucine zwitterion [extracellular] <-> H+ [cytosol] + L-leucine zwitterion [cytosol]

334. L-leucine zwitterion transport
   L-leucine zwitterion [cytosol] <-> L-leucine zwitterion [mitochondrion]

335. (S)-lactate export
   H+ [extracellular] + (S)-lactate [extracellular] <-> H+ [cytosol] + (S)-lactate [cytosol]

336. L-lysinium(1+) export
   H+ [extracellular] + L-lysinium [extracellular] <-> H+ [cytosol] + L-lysinium [cytosol]

337. Maltotriose export
   maltotriose [extracellular] <-> maltotriose [cytosol]

338. Melibiitol export
   melibiitol [cytosol] <-> melibiitol [extracellular]

339. N-methylethanolamine export
   N-methylethanolamine [extracellular] <-> N-methylethanolamine [cytosol]

340. methionol export
   methionol [cytosol] <-> methionol [extracellular]

341. (S)-methylmalonate semialdehyde(1-) export
   (S)-methylmalonate semialdehyde [extracellular] <-> (S)-methylmalonate semialdehyde [cytosol]

342. (S)-Methylmalonate semialdehyde transport
   (S)-methylmalonate semialdehyde [cytosol] <-> (S)-methylmalonate semialdehyde [mitochondrion]

343. Nicotinate export
   nicotinate [extracellular] <-> nicotinate [cytosol]

344. nitrite export
   nitrite [extracellular] <-> nitrite [cytosol]

345. Ammonium transport
   ammonium [cytosol] <-> ammonium [peroxisome]

346. NMN(-) export
   H+ [extracellular] + NMN(-) [extracellular] <-> H+ [cytosol] + NMN(-) [cytosol]

347. nitrate export
   nitrate [extracellular] <-> nitrate [cytosol]

348. oxaloacetate(2-) export
   H+ [cytosol] + oxaloacetate(2-) [cytosol] <-> H+ [extracellular] + oxaloacetate(2-) [extracellular]

349. 5-oxo-L-prolinate export
   5-oxo-L-prolinate [cytosol] <-> 5-oxo-L-prolinate [extracellular]

350. 2-phenylacetamide export
   2-phenylacetamide [extracellular] <-> 2-phenylacetamide [cytosol]

351. adenosine 3'.5'-bismonophosphate(4-) export
   adenosine 3',5'-bismonophosphate(4-) [extracellular] <-> adenosine 3',5'-bismonophosphate(4-) [cytosol]

352. adenosine 3'.5'-bismonophosphate(4-) transport
   adenosine 3',5'-bismonophosphate(4-) [cytosol] <-> adenosine 3',5'-bismonophosphate(4-) [mitochondrion]

353. cellobiose transport
   cellobiose [extracellular] <-> cellobiose [cytosol]

354. (S)-3-Hydroxyisobutyrate transport
   (S)-3-hydroxyisobutyrate [cytosol] <-> (S)-3-hydroxyisobutyrate [extracellular]

355. aminoacetaldehyde transport
   ammonioacetaldehyde [cytosol] <-> ammonioacetaldehyde [extracellular]

356. phosphonatoenolpyruvate export
   H+ [extracellular] + phosphonatoenolpyruvate [extracellular] <-> H+ [cytosol] + phosphonatoenolpyruvate [cytosol]

357. phenol export
   Phenol [extracellular] <-> Phenol [cytosol]

358. L-phenylalanine zwitterion export_1_0_0_0_0_1_0_0_0_0_1_0_0_0_0_1_0_0_0_0_1_0_0_0_0
   H+ [extracellular] + L-phenylalanine zwitterion [extracellular] <-> H+ [cytosol] + L-phenylalanine zwitterion [cytosol]

359. keto-phenylpyruvate export
   H+ [extracellular] + keto-phenylpyruvate [extracellular] <-> H+ [cytosol] + keto-phenylpyruvate [cytosol]

360. hydrogenphosphate export
   H+ [extracellular] + phosphate [extracellular] <-> H+ [cytosol] + phosphate [cytosol]

361. (R)-pantothenate export
   H+ [extracellular] + (R)-pantothenate [extracellular] <-> H+ [cytosol] + (R)-pantothenate [cytosol]

362. L-proline zwitterion export_1_0_1_1_1_1_0_1_1_1_1_0_1_1_1_1_0_1_1_1_1_0_1_1_1
   H+ [extracellular] + L-proline zwitterion [extracellular] <-> H+ [cytosol] + L-proline zwitterion [cytosol]

363. L-proline zwitterion transport
   L-proline zwitterion [cytosol] <-> L-proline zwitterion [mitochondrion]

364. pyridoxaminium(1+) export
   H+ [extracellular] + pyridoxaminium(1+) [extracellular] <-> H+ [cytosol] + pyridoxaminium(1+) [cytosol]

365. Pyridoxine export
   H+ [extracellular] + pyridoxine [extracellular] <-> H+ [cytosol] + pyridoxine [cytosol]

366. Pyridoxal export
   H+ [extracellular] + pyridoxal [extracellular] <-> H+ [cytosol] + pyridoxal [cytosol]

367. L-homoserine zwitterion export
   H+ [cytosol] + L-homoserine zwitterion [cytosol] <-> H+ [extracellular] + L-homoserine zwitterion [extracellular]

368. L-rhamnonate export
   L-rhamnonate [extracellular] <-> L-rhamnonate [cytosol]

369. riboflavin(1-) export
   H+ [extracellular] + riboflavin(1-) [extracellular] <-> H+ [cytosol] + riboflavin(1-) [cytosol]

370. D-Ribose export
   D-ribose [extracellular] <-> D-ribose [cytosol]

371. L-rhamnose export
   L-rhamnose [cytosol] <-> L-rhamnose [extracellular]

372. N-Ribosylnicotinamide export
   N-ribosylnicotinamide [extracellular] <-> N-ribosylnicotinamide [cytosol]

373. Salicin export
   salicin [extracellular] <-> salicin [cytosol]

374. L-serine zwitterion export
   H+ [extracellular] + L-serine zwitterion [extracellular] <-> H+ [cytosol] + L-serine zwitterion [cytosol]

375. Geranylgeranyl diphosphate export
   geranylgeranyl diphosphate(3-) [cytosol] <-> geranylgeranyl diphosphate(3-) [extracellular]

376. spermine export
   H+ [cytosol] + spermine(4+) [extracellular] <-> H+ [extracellular] + spermine(4+) [cytosol]

377. Sucrose export
   H+ [extracellular] + sucrose [extracellular] -> H+ [cytosol] + sucrose [cytosol]

378. Sucrose export
   sucrose [extracellular] -> sucrose [cytosol]

379. succinicate semialdehyde(1-) export
   succinicate semialdehyde(1-) [extracellular] <-> succinicate semialdehyde(1-) [cytosol]

380. succinicate semialdehyde(1-) transport
   succinicate semialdehyde(1-) [cytosol] <-> succinicate semialdehyde(1-) [mitochondrion]

381. thiamine(1+) export
   thiamine(1+) [extracellular] <-> thiamine(1+) [cytosol]

382. L-threonine zwitterion export
   H+ [extracellular] + L-threonine zwitterion [extracellular] <-> H+ [cytosol] + L-threonine zwitterion [cytosol]

383. L-tyrosine zwitterion export_1_1_1_0_1_1_1_1_0_1_1_1_1_0_1_1_1_1_0_1_1_1_1_0_1
   H+ [extracellular] + L-tyrosine zwitterion [extracellular] <-> H+ [cytosol] + L-tyrosine zwitterion [cytosol]

384. Uracil export
   H+ [extracellular] + Uracil [extracellular] <-> H+ [cytosol] + uracil [cytosol]

385. urate export
   Urate C5H4N4O3 [cytosol] <-> Urate C5H4N4O3 [extracellular]

386. urea export
   Urea [extracellular] <-> Urea [cytosol]

387. Uridine export
   H+ [extracellular] + uridine [extracellular] <-> H+ [cytosol] + uridine [cytosol]

388. L-valine zwitterion export
   L-valine zwitterion [extracellular] <-> L-valine zwitterion [cytosol]

389. L-valine zwitterion transport
   L-valine zwitterion [cytosol] <-> L-valine zwitterion [mitochondrion]

390. 9H-xanthine export_1_1_1_0_1_1_1_1_0_1_1_1_1_0_1_1_1_1_0_1_1_1_1_0_1
   H+ [extracellular] + 9H-xanthine [extracellular] <-> H+ [cytosol] + 9H-xanthine [cytosol]

391. D-Xylose export
   D-xylose [extracellular] <-> D-xylose [cytosol]

392. Xylitol export
   xylitol [extracellular] <-> xylitol [cytosol]

393. D-Xylulose export
   D-xylulose [extracellular] <-> D-xylulose [cytosol]

394. alpha-D-glucosamine 6-phosphate export
   alpha-D-glucosamine 6-phosphate [cytosol] -> alpha-D-glucosamine 6-phosphate [extracellular]

395. carbamoyl phosphate(2-) export
   carbamoyl phosphate(2-) [cytosol] -> carbamoyl phosphate(2-) [extracellular]

396. choline phosphate(1-) export
   choline phosphate(1-) [cytosol] -> choline phosphate(1-) [extracellular]

397. alpha-D-glucose 1-phosphate(2-) export
   alpha-D-glucose 1-phosphate(2-) [cytosol] -> alpha-D-glucose 1-phosphate(2-) [extracellular]

398. Maltose export_0_1_0_0_0_0_1_0_0_0_0_1_0_0_0_0_1_0_0_0_0_1_0_0_0
   H+ [extracellular] + maltose [extracellular] <-> H+ [cytosol] + maltose [cytosol]

399. L-methionine zwitterion export_0_1_0_0_0_0_1_0_0_0_0_1_0_0_0_0_1_0_0_0_0_1_0_0_0
   H+ [extracellular] + L-methionine zwitterion [extracellular] <-> H+ [cytosol] + L-methionine zwitterion [cytosol]

400. L-methionine zwitterion transport
   L-methionine zwitterion [cytosol] <-> L-methionine zwitterion [mitochondrion]

401. 4-aminobutanoate export_0_0_0_1_0_0_0_0_1_0_0_0_0_1_0_0_0_0_1_0_0_0_0_1_0
   4-aminobutanoate [extracellular] + H+ [extracellular] <-> 4-aminobutanoate [cytosol] + H+ [cytosol]

402. 4-aminobutanoate transport
   4-aminobutanoate [cytosol] <-> 4-aminobutanoate [mitochondrion]

403. ATP:ADP phosphotransferase (2.7.4.6)
   ADP(3-) [cytosol] + ATP(4-) [mitochondrion] + H+ [mitochondrion] -> ADP(3-) [mitochondrion] + ATP(4-) [cytosol] + H+ [mitochondrion]
   Genes: KAH1997567.1

404. ATP maintenance (3.6.1.5|3.6.3.6), EC 3.6.3.17
   ATP(4-) [cytosol] + H2O [cytosol] -> ADP(3-) [cytosol] + H+ [extracellular] + phosphate [cytosol]
   Genes: KAH1997562.1 or KAH1995027.1

405. hydrogenphosphate export
   ATP(4-) [cytosol] + H2O [cytosol] + sphingosine(1+) [cytosol] <-> ADP(3-) [cytosol] + H+ [cytosol] + phosphate [cytosol] + sphingosine(1+) [extracellular]

406. L-cysteate(1-) export
   ATP(4-) [cytosol] + H2O [cytosol] + L-cysteate(1-) [extracellular] <-> ADP(3-) [cytosol] + H+ [cytosol] + L-cysteate(1-) [cytosol] + phosphate [cytosol]

407. hydrogenphosphate export
   ATP(4-) [cytosol] + H2O [cytosol] + sphinganine(1+) [cytosol] <-> ADP(3-) [cytosol] + H+ [cytosol] + phosphate [cytosol] + sphinganine(1+) [extracellular]

408. acyl-CoA transport to peroxisome
   ATP(4-) [cytosol] + 2 H2O [cytosol] + hexacosanoyl-CoA [cytosol] -> ADP(3-) [cytosol] + coenzyme A(4-) [peroxisome] + 2 H+ [cytosol] + cerotate [peroxisome] + phosphate [cytosol]

409. acyl-CoA transport to peroxisome
   ATP(4-) [cytosol] + 2 H2O [cytosol] + stearoyl-CoA(4-) [cytosol] -> ADP(3-) [cytosol] + coenzyme A(4-) [mitochondrion] + 2 H+ [cytosol] + stearate [mitochondrion] + phosphate [cytosol]

410. transport
   AMP(2-) [peroxisome] + ATP(4-) [cytosol] <-> AMP(2-) [cytosol] + ATP(4-) [peroxisome]

411. acyl-CoA transport to peroxisome
   icosanoyl-CoA(4-) [cytosol] + ATP(4-) [cytosol] + 2 H2O [cytosol] -> ADP(3-) [cytosol] + arachidate [peroxisome] + coenzyme A(4-) [peroxisome] + 2 H+ [cytosol] + phosphate [cytosol]

412. acyl-CoA transport to peroxisome
   ATP(4-) [cytosol] + behenoyl-CoA(4-) [cytosol] + 2 H2O [cytosol] -> ADP(3-) [cytosol] + behenate [peroxisome] + coenzyme A(4-) [peroxisome] + 2 H+ [cytosol] + phosphate [cytosol]

413. acyl-CoA transport to peroxisome
   ATP(4-) [cytosol] + 2 H2O [cytosol] + tetracosanoyl-CoA [cytosol] -> ADP(3-) [cytosol] + coenzyme A(4-) [peroxisome] + 2 H+ [cytosol] + phosphate [cytosol] + lignocerate [peroxisome]

414. acyl-CoA transport to peroxisome
   (9Z)-tetradecenoyl-CoA [cytosol] + ATP(4-) [cytosol] + 2 H2O [cytosol] -> (9Z)-myristoleate [mitochondrion] + ADP(3-) [cytosol] + coenzyme A(4-) [mitochondrion] + 2 H+ [cytosol] + phosphate [cytosol]

415. acyl-CoA transport to peroxisome
   (10E)-heptadecenoyl-CoA [cytosol] + ATP(4-) [cytosol] + 2 H2O [cytosol] -> (10E)-heptadecenoate [mitochondrion] + ADP(3-) [cytosol] + coenzyme A(4-) [mitochondrion] + 2 H+ [cytosol] + phosphate [cytosol]

416. acyl-CoA transport to mitochondria
   ATP(4-) [cytosol] + 2 H2O [cytosol] + heptadecanoyl-CoA [cytosol] -> ADP(3-) [cytosol] + coenzyme A(4-) [mitochondrion] + 2 H+ [cytosol] + heptadecanoate [mitochondrion] + phosphate [cytosol]

417. D-Mannitol export
   H+ [extracellular] + D-mannitol [extracellular] <-> H+ [cytosol] + D-mannitol [cytosol]

418. D-Mannitol export
   D-mannitol [cytosol] <-> D-mannitol [extracellular]